One subsystem of Path2Models BMID000000140222, a genome-scale metabolic model of Escherichia coli str. K-12 substr. MG1655: 21 reactions and 24 genes.
The model assigns no subsystems; reactions are grouped by the KEGG pathway of their KEGG reaction, so a group may be only a fragment of its pathway. Arrows are two-way because the pipeline did not curate directions.

reaction | equation | compartment | EC | gene rule | PMID
5,6-Dihydrouracil amidohydrolase | H2O + 5,6-dihydrouracil ⇌ H(+) + N-carbamoyl-beta-alaninate | intracellular | 3.5.2.2 | hyuA | -
pyruvate:pyruvate acetaldehydetransferase (decarboxylating) | H(+) + 2 pyruvate ⇌ CO(2) + 2-acetyllactate | intracellular | 2.2.1.6, 4.1.3.18 | ilvI or ilvH or ilvN or ilvB or ilvM | -
2,3-Dihydroxy-3-methylbutanoate:NADP+ oxidoreductase (isomerizing) | H(+) + 2-acetyllactate + NADPH ⇌ NADP(+) + 2,3-dihydroxy-3-methylbutanoate | intracellular | 1.1.1.86 | ilvC | -
2,3-Dihydroxy-3-methylbutanoate hydro-lyase | 2,3-dihydroxy-3-methylbutanoate ⇌ H2O + 3-methyl-2-oxobutanoate | intracellular | 4.2.1.9 | ilvD | -
L-Valine:2-oxoglutarate aminotransferase | 3-methyl-2-oxobutanoate + L-glutamate ⇌ L-valine zwitterion + 2-oxoglutarate | intracellular | 2.6.1.42, 2.6.1.6 | ilvE or alaA or avtA | -
5,10-Methylenetetrahydrofolate:3-methyl-2-oxobutanoate hydroxymethyltransferase | (6R)-5,10-methylenetetrahydrofolate + H2O + 3-methyl-2-oxobutanoate ⇌ (6S)-5,6,7,8-tetrahydrofolate + 2-dehydropantoate | intracellular | 2.1.2.11 | panB | -
(R)-Pantoate:NADP+ 2-oxidoreductase | H(+) + NADPH + 2-dehydropantoate ⇌ NADP(+) + (R)-pantoate | intracellular | 1.1.1.169 | panE | -
(R)-Pantoate:beta-alanine ligase (AMP-forming) | H(+) + diphosphate(3-) + AMP + (R)-pantothenate ⇌ beta-alanine zwitterion + ATP + (R)-pantoate | intracellular | 6.3.2.1 | panC | -
L-aspartate 1-carboxy-lyase (beta-alanine-forming) | H(+) + L-aspartate(1-) ⇌ CO(2) + beta-alanine zwitterion | intracellular | 4.1.1.11, 4.1.1.15 | gadB or gadA or panD | -
Pantothenate amidohydrolase | H2O + (R)-pantothenate ⇌ beta-alanine zwitterion + (R)-pantoate | intracellular | 3.5.1.22 | panC | -
N-[(R)-4'-Phosphopantothenoyl]-L-cysteine carboxy-lyase | H(+) + N-[(R)-4-phosphonatopantothenoyl]-L-cysteinate ⇌ CO(2) + D-pantetheine 4'-phosphate | intracellular | 4.1.1.36 | dfp | -
[Acyl-carrier-protein] 4'-pantetheine-phosphohydrolase | H2O + holo-[acyl-carrier protein] ⇌ apo-[acyl-carrier protein] + D-pantetheine 4'-phosphate | intracellular | 3.1.4.14 | acpH | -
CoA:apo-[acyl-carrier-protein] pantetheinephosphotransferase | CoA + apo-[acyl-carrier protein] ⇌ adenosine 3',5'-bisphosphate + holo-[acyl-carrier protein] | intracellular | 2.7.8.-, 2.7.8.7 | acpS or acpT | -
ATP:pantothenate 4'-phosphotransferase | H(+) + D-pantetheine 4'-phosphate + ADP ⇌ pantetheine + ATP | intracellular | 2.7.1.33, 2.7.1.34 | coaA | -
ATP:pantetheine-4'-phosphate adenylyltransferase | H(+) + ATP + D-pantetheine 4'-phosphate ⇌ diphosphate(3-) + 3'-dephospho-CoA(2-) | intracellular | 2.7.7.3 | coaD | -
ATP:dephospho-CoA 3'-phosphotransferase | H(+) + CoA + ADP ⇌ ATP + 3'-dephospho-CoA(2-) | intracellular | 2.7.1.24 | coaE | -
Dephospho-CoA nucleotidohydrolase | H2O + 3'-dephospho-CoA(2-) ⇌ 2 H(+) + AMP + D-pantetheine 4'-phosphate | intracellular | 3.6.1.9 | coaD | -
(R)-4'-Phosphopantothenate:L-cysteine ligase | H(+) + diphosphate(3-) + AMP + N-[(R)-4-phosphonatopantothenoyl]-L-cysteinate ⇌ ATP + (R)-4'-phosphopantothenate + L-cysteine zwitterion | intracellular | 6.3.2.5 | dfp | -
(R)-4'-Phosphopantothenate:L-cysteine ligase | (R)-4'-phosphopantothenate + L-cysteine zwitterion + CTP(3-) ⇌ H(+) + diphosphate(3-) + CMP + N-[(R)-4-phosphonatopantothenoyl]-L-cysteinate | intracellular | 6.3.2.5 | dfp | -
ATP:pantothenate 4'-phosphotransferase | H(+) + N-[(R)-4-phosphonatopantothenoyl]-L-cysteinate + ADP ⇌ ATP + N-[(R)-pantothenoyl]-L-cysteinate | intracellular | 2.7.1.33 | coaA | -
ATP:pantothenate 4'-phosphotransferase | H(+) + (R)-4'-phosphopantothenate + ADP ⇌ ATP + (R)-pantothenate | intracellular | 2.7.1.33 | coaA | -

Subsystem: Pantothenate and CoA biosynthesis